One subsystem of AGORA2 Enterococcus faecalis HEF39, a genome-scale metabolic model of Enterococcus faecalis HEF39, version 2.01: 3 reactions and 5 genes.

1. Acetyl Coenzyme A Carboxylase, EC 6.4.1.2
   Acetyl-CoA + ATP + Bicarbonate -> ADP + H+ + Malonyl-CoA + phosphate  (cytosol)
   Genes: SC5_RS03670

2. Malonyl Coenzyme A-Acp Transacylase, EC 2.3.1.85
   acyl carrier protein + Malonyl-CoA <-> CoA + Malonyl-[acyl-carrier protein]  (cytosol)
   Genes: SC5_RS15705

3. Acetyl Coenzyme A Acp Transacylase, EC 2.3.1.38
   acyl carrier protein + Acetyl-CoA <-> Acetyl-ACP + CoA  (cytosol)
   Genes: (SC5_RS05120 or SC5_RS15695) and SC5_RS15720

Subsystem: Fatty acid oxidation